AGORA2 Acinetobacter baumannii NIPH 67: Naphthalene degradation
Organism: Acinetobacter baumannii NIPH 67
4 reactions and 2 genes.

reaction | equation | compartment | EC | gene rule | PMID
salicylate,NADH:oxygen oxidoreductase | 4-Hydroxymethylsalicylate + 2 H+ + NADH + O2 → 4-Hydroxymethylcatechol + CO2 + H2O + NAD+ | cytosol | 1.14.13.1 | F917_RS04845 | -
salicylate,NADH:oxygen oxidoreductase | 2 H+ + m-Cresotic acid + NADH + O2 → 4-Methylcatechol + CO2 + H2O + NAD+ | cytosol | 1.14.13.1 | F917_RS04845 | -
Acetyl-CoA:acetoacetyl-CoA transferase, alpha subunit (EC 2.8.3.8) | Naphthyl-2-methyl-succinic acid + Succinyl-CoA ⇌ Naphthyl-2-methyl-succinyl-CoA + Succinate | cytosol | 2.8.3.- | F917_RS13635 and unknown gene | -
salicylate,NADH:oxygen oxidoreductase | 3-Methylsalicylate + 2 H+ + NADH + O2 → 3-Methylcatechol + CO2 + H2O + NAD+ | cytosol | 1.14.13.1 | F917_RS04845 | -